Vitamin B2 metabolism in Bifidobacterium animalis lactis V9
Subsystem of AGORA 1.03 Bifidobacterium animalis lactis V9, a genome-scale metabolic model of Bifidobacterium animalis lactis V9. It holds 6 reactions and 6 genes.

- 4 Fe2+ + 4 H+ + O2 → 4 Fe3+ + 2 H2O in the cytosol. Ferroxidase (EC 1.16.3.1), encoded by 573236.5.peg.55.
- ATP + GTP → AMP + Guanosine 3-diphosphate 5-triphosphate + H+ in the cytosol. GTP diphosphokinase (EC 2.7.6.5), encoded by 573236.5.peg.1099 or 573236.5.peg.1130.
- H2O + NMN → phosphate + N-Ribosylnicotinamide in the cytosol. 5-Nucleotidase (dTMP) (EC 3.1.3.35, 3.1.3.5, 3.1.3.89), encoded by 573236.5.peg.479.
- ATP + Riboflavin → ADP + FMN + H+ in the cytosol. Riboflavin Kinase (EC 2.7.1.26), encoded by 573236.5.peg.431 and 573236.5.peg.431.
- ATP + FMN + H+ → FAD + Diphosphate in the cytosol. FMN Adenylyltransferase (EC 2.7.7.2), encoded by 573236.5.peg.431 and 573236.5.peg.431.
- FMN + H+ + NADPH → Reduced FMN + NADP+ in the cytosol. FMN reductase (EC 1.5.1.-, 1.5.1.38, 1.5.1.39), encoded by 573236.5.peg.1579.

Genes: 573236.5.peg.55, 573236.5.peg.431, 573236.5.peg.1579, 573236.5.peg.1099, 573236.5.peg.1130, 573236.5.peg.479